KBase model GCF_001402875.1: One carbon pool by folate
Organism: Blastochloris viridis
7 reactions and 5 genes.
The model file names no subsystems; reactions are grouped by the subsystem or pathway that their identifiers have in BiGG, VMH, KEGG or MetaCyc, so a group may be only a fragment of its pathway.

1. 5-methyltetrahydrofolate:NADP+ oxidoreductase, EC 1.5.1.20
   NADP + 5-Methyltetrahydrofolate <-> NADPH + H+ + 5-10-Methylenetetrahydrofolate  (cytosol)
   Genes: BVIR_RS01895

2. 5,10-methylenetetrahydrofolate:NADP+ oxidoreductase, EC 1.5.1.5
   NADP + 5-10-Methylenetetrahydrofolate <-> NADPH + 5-10-Methenyltetrahydrofolate  (cytosol)
   Genes: BVIR_RS14545

3. 5,10-Methenyltetrahydrofolate 5-hydrolase(decyclizing), EC 3.5.4.9
   H2O + 5-10-Methenyltetrahydrofolate <-> H+ + 10-Formyltetrahydrofolate  (cytosol)
   Genes: BVIR_RS14545

4. 5-methyltetrahydrofolate:NAD+ oxidoreductase, EC 1.5.1.20
   NAD + 5-Methyltetrahydrofolate <-> NADH + H+ + 5-10-Methylenetetrahydrofolate  (cytosol)
   Genes: BVIR_RS01895

5. 5-Formyltetrahydrofolate cyclo-ligase (ADP-forming), EC 6.3.3.2
   ATP + 5-Formyltetrahydrofolate -> ADP + Phosphate + 5-10-Methenyltetrahydrofolate  (cytosol)
   Genes: BVIR_RS01185

6. 5,6,7,8-Tetrahydrofolate:NADP+ oxidoreductase, EC 1.5.1.3
   NADP + Tetrahydrofolate <-> NADPH + H+ + Dihydrofolate  (cytosol)
   Genes: BVIR_RS03720 or BVIR_RS14830

7. Dihydrofolate:NADP+ oxidoreductase, EC 1.5.1.3
   NADP + Dihydrofolate <-> NADPH + H+ + Folate  (cytosol)
   Genes: BVIR_RS03720 or BVIR_RS14830

Genes: BVIR_RS01895, BVIR_RS14545, BVIR_RS01185, BVIR_RS03720, BVIR_RS14830